agita_genomic (mishakula-group/Dechloromonas_agitata_GSM): Thiamine metabolism
Organism: an organism or community that the file does not name
5 reactions and 3 genes.
The model file names no subsystems; reactions are grouped by the subsystem or pathway that their identifiers have in BiGG, VMH, KEGG or MetaCyc, so a group may be only a fragment of its pathway.

1. thiC (gene name), EC 4.1.99.17
   S-Adenosyl-L-methionine0 [agitata_c] + AIR0 [agitata_c] + 0.01 agitata_rxn20643_agitata_c0_agitata_c upper bound [fraction_reaction] -> 4-Amino-5-phosphomethyl-2-methylpyrimidine0 [agitata_c] + CO0 [agitata_c] + 5'-Deoxyadenosine0 [agitata_c] + Formate0 [agitata_c] + 2 H+0 [agitata_c] + L-Methionine0 [agitata_c]
   Genes: agitata_NZ_KI912532_1_1194385_1196298

2. ATP:4-amino-2-methyl-5-phosphomethylpyrimidine phosphotransferase, EC 2.7.4.7
   4-Amino-5-phosphomethyl-2-methylpyrimidine0 [agitata_c] + ATP0 [agitata_c] + H+0 [agitata_c] + 0.01 agitata_rxn03108_agitata_c0_agitata_c upper bound [fraction_reaction] <-> 4-Amino-2-methyl-5-diphosphomethylpyrimidine0 [agitata_c] + ADP0 [agitata_c] + 0.01 agitata_rxn03108_agitata_c0_agitata_c lower bound [fraction_reaction]

3. thiamine-phosphate diphosphorylase, EC 2.5.1.3
   4-Amino-2-methyl-5-diphosphomethylpyrimidine0 [agitata_c] + 2-(2-Carboxy-4-methylthiazol-5-yl)ethyl phosphate0 [agitata_c] + H+0 [agitata_c] + 0.01 agitata_rxn23042_agitata_c0_agitata_c upper bound [fraction_reaction] -> CO20 [agitata_c] + PPi0 [agitata_c] + Thiamine phosphate0 [agitata_c]
   Genes: agitata_NZ_KI912532_1_1207246_1206620

4. thiamin monophosphate phosphohydrolase, EC 3.1.3.2
   H2O0 [agitata_c] + Thiamine phosphate0 [agitata_c] + 0.01 agitata_rxn01539_agitata_c0_agitata_c lower bound [fraction_reaction] -> Phosphate0 [agitata_c] + Thiamin0 [agitata_c]
   Genes: agitata_NZ_KI912532_1_2383182_2383916

5. 2-(2-carboxy-4-methylthiazol-5-yl)ethyl phosphate isomerase
   2-[(2R,5Z)-2-Carboxy-4-methylthiazol-5(2H)-ylidene]ethyl phosphate0 [agitata_c] + 0.01 agitata_rxn16823_agitata_c0_agitata_c upper bound [fraction_reaction] -> 2-(2-Carboxy-4-methylthiazol-5-yl)ethyl phosphate0 [agitata_c]